Lactobacillus taiwanensis strain 103a (Tjmoutinho/Lactobacillus): Thiamine metabolism
Organism: Lactobacillus taiwanensis
6 reactions and 5 genes.
The model file names no subsystems; reactions are grouped by the subsystem or pathway that their identifiers have in BiGG, VMH, KEGG or MetaCyc, so a group may be only a fragment of its pathway.

1. ATP:thiamine diphosphotransferase, EC 2.7.6.2
   ATP + Thiamin <-> AMP + TPP + H+  (cytosol)
   Genes: 508451_._26_._peg_._1052

2. ATP:thiamin-phosphate phosphotransferase, EC 2.7.4.16
   ATP + H+ + Thiamine phosphate <-> ADP + TPP  (cytosol)
   Genes: 508451_._26_._peg_._1511

3. Thiamin hydrolase, EC 3.5.99.2
   H2O + Thiamin -> H+ + Toxopyrimidine + 4-Methyl-5--2-hydroxyethyl-thiazole  (cytosol)
   Genes: 508451_._26_._peg_._345

4. ATP:4-amino-5-hydroxymethyl-2-methylpyrimidine 5-phosphotransferase, EC 2.7.1.49
   ATP + Toxopyrimidine <-> ADP + H+ + 4-Amino-5-phosphomethyl-2-methylpyrimidine  (cytosol)
   Genes: 508451_._26_._peg_._1466

5. ATP:4-amino-2-methyl-5-phosphomethylpyrimidine phosphotransferase, EC 2.7.4.7
   ATP + H+ + 4-Amino-5-phosphomethyl-2-methylpyrimidine <-> ADP + 4-Amino-2-methyl-5-diphosphomethylpyrimidine  (cytosol)
   Genes: 508451_._26_._peg_._1466

6. 1-Deoxy-D-xylulose-5-phosphate pyruvate-lyase (carboxylating), EC 2.2.1.7
   Pyruvate + H+ + Glyceraldehyde3-phosphate -> CO2 + 1-deoxy-D-xylulose5-phosphate  (cytosol)
   Genes: 508451_._26_._peg_._41

Genes: 508451_._26_._peg_._1466, 508451_._26_._peg_._1052, 508451_._26_._peg_._345, 508451_._26_._peg_._41, 508451_._26_._peg_._1511